One subsystem of Path2Models BMID000000140703, a genome-scale metabolic model of Rhodopseudomonas palustris (strain HaA2): 14 reactions and 29 genes.
The model assigns no subsystems; reactions are grouped by the KEGG pathway of their KEGG reaction, so a group may be only a fragment of its pathway. Arrows are two-way because the pipeline did not curate directions.

1. R07765, EC 1.3.1.93
   H(+) + NADH(2-) + (2E)-Octadecenoyl-[acp] <-> Octadecanoyl-[acyl-carrier protein] + NAD(+)  (intracellular)
   Genes: RPB_0611 or RPB_1025 or RPB_1211
   KEGG R07765

2. R07764, EC 4.2.1.134
   H2O + (2E)-Octadecenoyl-[acp] <-> 3-Hydroxyoctadecanoyl-[acp]  (intracellular)
   Genes: RPB_2818 or RPB_3354
   KEGG R07764

3. R07763, EC 1.1.1.100
   H(+) + 3-Oxostearoyl-[acp] + NADPH <-> 3-Hydroxyoctadecanoyl-[acp] + NADP(+)  (intracellular)
   Genes: RPB_0994 or RPB_2093 or RPB_2467 or RPB_3242 or RPB_3848 or RPB_3849 or RPB_3897 or RPB_4075 or RPB_4527 or RPB_4528
   KEGG R07763

4. R07759, EC 1.1.1.-, 1.1.1.211, 1.1.1.330
   H(+) + 3-oxooctadecanoyl-CoA(4-) + NADPH <-> 3-hydroxyoctadecanoyl-CoA(4-) + NADP(+)  (intracellular)
   Genes: RPB_0994 or RPB_2093 or RPB_2467 or RPB_3242 or RPB_3848 or RPB_3849 or RPB_3897 or RPB_4075 or RPB_4527 or RPB_4528
   KEGG R07759

5. R07760, EC 4.2.1.-, 4.2.1.134, 4.2.1.17, 4.2.1.74
   H2O + trans-2-octadecenoyl-CoA(4-) <-> 3-hydroxyoctadecanoyl-CoA(4-)  (intracellular)
   KEGG R07760

6. R07762, EC 2.3.1.179, 2.3.1.199, 2.3.1.41
   CO(2) + 3-Oxostearoyl-[acp] + holo-[acyl-carrier protein] <-> carboxyacetyl-[acyl-carrier protein] + palmitoyl-[acyl-carrier protein]  (intracellular)
   Genes: RPB_2469 or RPB_3355 or RPB_3356 or RPB_0612
   KEGG R07762

7. R07951, EC 4.2.1.-
   H2O + (2E,6Z,9Z,12Z,15Z,18Z)-Tetracosahexa-2,6,9,12,15,18-enoyl-CoA <-> (6Z,9Z,12Z,15Z,18Z)-3-Hydroxytetracosapenta-6,9,12,15,18-enoyl-CoA  (intracellular)
   Genes: RPB_4604
   KEGG R07951

8. Stearoyl-CoA hydrolase, EC 3.1.2.2, 3.1.2.20
   H2O + stearoyl-CoA(4-) <-> H(+) + CoA + stearate  (intracellular)
   Genes: RPB_0370 or RPB_0284
   KEGG R08174

9. Oleoyl-CoA hydrolase, EC 3.1.2.-, 3.1.2.2, 3.1.2.20
   H2O + oleoyl-CoA(4-) <-> H(+) + CoA + oleate  (intracellular)
   Genes: RPB_0370 or RPB_0284
   KEGG R08176

10. Palmitoyl-CoA hydrolase, EC 3.1.2.2, 3.1.2.22
   H2O + palmitoyl-CoA <-> H(+) + palmitate + CoA  (intracellular)
   Genes: RPB_0370 or RPB_0284 or RPB_1344 or RPB_1560 or RPB_1747 or RPB_3597 or RPB_4080 or RPB_4700
   KEGG R01274

11. R07935, EC 4.2.1.-, 4.2.1.74
   H2O + (2E,6Z,9Z,12Z,15Z,18Z,21Z)-Tetracosahepta-2,6,9,12,15,18,21-enoyl- CoA <-> (6Z,9Z,12Z,15Z,18Z,21Z)-3-Hydroxytetracosahexa-6,9,12,15,18,21- enoyl-CoA  (intracellular)
   Genes: RPB_4604
   KEGG R07935

12. R08182, EC 3.1.2.2
   H(+) + CoA + all-cis-icosa-8,11,14-trienoate <-> dihomo γ-linolenoyl-CoA + H2O  (intracellular)
   Genes: MetaCyc_GHF1_376_MONOMER
   KEGG R08182

13. Icosanoyl-CoA hydrolase, EC 3.1.2.2
   H(+) + CoA + arachidate <-> icosanoyl-CoA(4-) + H2O  (intracellular)
   Genes: MetaCyc_GHF1_376_MONOMER
   KEGG R08175

14. R08179, EC 3.1.2.2
   H(+) + CoA + all-cis-5,8,11,14,17-icosapentaenoate <-> eicosapentaenoyl-CoA + H2O  (intracellular)
   Genes: MetaCyc_GHF1_376_MONOMER
   KEGG R08179

Genes: RPB_0611, RPB_1025, RPB_1211, RPB_2818, RPB_3354, RPB_2469, RPB_3355, RPB_3356, RPB_0612, RPB_0994, RPB_2093, RPB_2467, RPB_3242, RPB_3848, RPB_3849, RPB_3897, RPB_4075, RPB_4527, RPB_4528, RPB_4604, RPB_0370, RPB_0284, RPB_1344, RPB_1560, RPB_1747, RPB_3597, RPB_4080, RPB_4700, MetaCyc_GHF1_376_MONOMER

Subsystem: Biosynthesis of unsaturated fatty acids